One subsystem of akk_GCF_018847135.1 (Zhangjyfree/fast-mic-manuscript), a genome-scale metabolic model of an organism or community that the file does not name: 6 reactions and 3 genes.

- L-Alanine <=> D-Alanine in the cytosol. alanine racemase (EC 5.1.1.10, 5.1.1.1), encoded by NZ_CP072025_1_2186 or NZ_CP072025_1_2359 or NZ_CP072025_1_2418. KEGG R00401; MetaNetX MNXR95693.
- L-Glutamine <=> D-Glutamine in the cytosol. glutamine racemase (EC 5.1.1.10, 5.1.1.1), encoded by NZ_CP072025_1_2186 or NZ_CP072025_1_2359 or NZ_CP072025_1_2418. KEGG R00579; MetaNetX MNXR106589.
- L-Serine <=> D-Serine in the cytosol. serine racemase (EC 5.1.1.10, 5.1.1.1), encoded by NZ_CP072025_1_2186 or NZ_CP072025_1_2359 or NZ_CP072025_1_2418. KEGG R00589; MetaNetX MNXR104348.
- Ornithine <=> D-Ornithine in the cytosol. ornithine racemase (EC 5.1.1.10, 5.1.1.1), encoded by NZ_CP072025_1_2186 or NZ_CP072025_1_2359 or NZ_CP072025_1_2418. KEGG R00672; MetaNetX MNXR106636.
- L-Cysteine <=> D-Cysteine in the cytosol. 2-Amino-3-mercaptopropionic acid racemase (EC 5.1.1.10, 5.1.1.1), encoded by NZ_CP072025_1_2186 or NZ_CP072025_1_2359 or NZ_CP072025_1_2418. KEGG R00903; MetaNetX MNXR106740.
- L-Amino acid <=> D-Amino acid in the cytosol. amino-acid racemase (EC 5.1.1.10, 5.1.1.1), encoded by NZ_CP072025_1_2186 or NZ_CP072025_1_2359 or NZ_CP072025_1_2418. KEGG R01265; MetaNetX MNXR106895.

Genes: NZ_CP072025_1_2186, NZ_CP072025_1_2359, NZ_CP072025_1_2418

Subsystem: L-alanine degradation I